Oxidoreduction of electron transfer metabolites in an organism or community that the file does not name
Subsystem of SRR9205748.asm1 (Gibbons-Lab/2021_microbiome_course_data), a genome-scale metabolic model of an organism or community that the file does not name. It holds 3 reactions and 4 genes.
The model file names no subsystems; reactions are grouped by the subsystem or pathway that their identifiers have in BiGG, VMH, KEGG or MetaCyc, so a group may be only a fragment of its pathway.

reaction | equation | compartment | EC | gene rule | PMID
FNRR3 | Oxidized ferredoxin + Hydrogen => Reduced ferredoxin + 2 H+ | cytosol | - | k141_59_23 or k141_90_34 | -
NADH6: NADH dehydrogenase (ubiquinone-8 & 3.5 protons) | 4.5 H+ [cytosol] + NADH [cytosol] + Ubiquinone-8 [cytosol] => 3.5 H+ [extracellular space] + NAD+ [cytosol] + Ubiquinol-8 [cytosol] | several | 1.6.5.3 | k141_90_33 and k141_90_34 and k141_90_35 | -
SSCOARy: Succinyl-coA reductase (NADPH) | H+ + NADPH + Succinyl-CoA <=> CoA + NADP+ + Succinic semialdehyde | cytosol | 1.2.1.76 | - | -